Isoquinoline alkaloid biosynthesis in Gluconobacter oxydans (strain 621H)
Subsystem of Path2Models BMID000000140867, a genome-scale metabolic model of Gluconobacter oxydans (strain 621H). It holds 3 reactions and 5 genes.
The model assigns no subsystems; reactions are grouped by the KEGG pathway of their KEGG reaction, so a group may be only a fragment of its pathway. Arrows are two-way because the pipeline did not curate directions.

- 2-oxoglutarate + L-tyrosine zwitterion ⇌ 3-(4-hydroxyphenyl)pyruvate + L-glutamate in the intracellular. L-tyrosine:2-oxoglutarate aminotransferase (EC 2.6.1.1, 2.6.1.5, 2.6.1.57, 2.6.1.9), encoded by GOX0190 or GOX1171 or GOX1700 or GOX2256. KEGG R00734.
- H(+) + H2O + dioxygen + L-tyrosine zwitterion ⇌ H(+) + NH4(+) + 3-(4-hydroxyphenyl)pyruvate + hydrogen peroxide in the intracellular. L-Tyrosine:oxygen oxidoreductase (deaminating) (EC 1.4.3.2), encoded by GOX0190 or GOX1171 or GOX1700 or GOX2256. KEGG R00729.
- H(+) + L-dopa zwitterion ⇌ CO(2) + dopamine in the intracellular. 3,4-Dihydroxy-L-phenylalanine carboxy-lyase (EC 4.1.1.25, 4.1.1.28), encoded by MetaCyc_GHB3_52_MONOMER. KEGG R02080.